Cardiolipin Biosynthesis CL(22:5(7Z,10Z,13Z,16Z,19Z)/18:0/20:4(5Z,8Z,11Z,14Z)/20:2(11Z,14Z)) (SMP0695933)

Organism: Rattus norvegicus
Category: Metabolite Pathway / Metabolic

Description
Cardiolipin (CL) is an important component of the inner mitochondrial membrane where it constitutes about 20% of the total lipid composition. It is essential for the optimal function of numerous enzymes that are involved in mitochondrial energy metabolism (Wikipedia). Cardiolipin biosynthesis occurs mainly in the mitochondria, but there also exists an alternative synthesis route for CDP-diacylglycerol that takes place in the endoplasmic reticulum. This second route may supplement this pathway. All membrane-localized enzymes are coloured dark green in the image. First, dihydroxyacetone phosphate (or glycerone phosphate) from glycolysis is used by the cytosolic enzyme glycerol-3-phosphate dehydrogenase [NAD(+)] to synthesize sn-glycerol 3-phosphate. Second, the mitochondrial outer membrane enzyme glycerol-3-phosphate acyltransferase esterifies an acyl-group to the sn-1 position of sn-glycerol 3-phosphate to form 1-acyl-sn-glycerol 3-phosphate (lysophosphatidic acid or LPA). Third, the enzyme 1-acyl-sn-glycerol-3-phosphate acyltransferase converts LPA into phosphatidic acid (PA or 1,2-diacyl-sn-glycerol 3-phosphate) by esterifying an acyl-group to the sn-2 position of the glycerol backbone. PA is then transferred to the inner mitochondrial membrane to continue cardiolipin synthesis. Fourth, magnesium-dependent phosphatidate cytidylyltransferase catalyzes the conversion of PA into CDP-diacylglycerol. Fifth, CDP-diacylglycerol--glycerol-3-phosphate 3-phosphatidyltransferase synthesizes phosphatidylglycerophosphate (PGP). Sixth, phosphatidylglycerophosphatase and protein-tyrosine phosphatase dephosphorylates PGP to form phosphatidylglycerol (PG). Last, cardiolipin synthase catalyzes the synthesis of cardiolipin by transferring a phosphatidyl group from a second CDP-diacylglycerol to PG. It requires a divalent metal cation cofactor.

References
PMID 15057822, PMID 22673903, PMID 15489334, PMID 15632090